One subsystem of 1496.6003.PATRIC.KEGGprot.bhi (csbl/cdifficile_diet_interactions), a genome-scale metabolic model of an organism or community that the file does not name: 5 reactions and 6 genes.
The model file names no subsystems; reactions are grouped by the subsystem or pathway that their identifiers have in BiGG, VMH, KEGG or MetaCyc, so a group may be only a fragment of its pathway.
The model names genes by KEGG entries, such as lxy:O159_27230. These are probably homologs, not this organism's own genes.

- H2O + (R)-Prunasin <=> Mandelonitrile + ALPHA-D-GLUCOSE in the cytosol. (R)-Prunasin beta-D-glucohydrolase (EC 3.2.1.118), encoded by lxy:O159_27230 or noa:BKM31_32915 or now:GBF35_11770.
- (R)-Prunasin + ALPHA-D-GLUCOSE <=> (R)-Amygdalin + H2O in the cytosol. amygdalin beta-glucosidase (EC 3.2.1.117), encoded by lxy:O159_27230 or noa:BKM31_32915 or now:GBF35_11770.
- alpha-Aminopropiononitrile + 2 H2O + H+ <=> NH3 + D-Alanine in the cytosol. alpha-Aminopropiononitrile aminohydrolase (EC 3.5.5.1), encoded by lrs:PX52LOC_04805 or cdf:CD630_28420.
- 4-Amino-4-cyanobutanoic acid + 2 H2O <=> NH3 + D-Glutamate in the cytosol. gamma-Amino-gamma-cyanobutanoate aminohydrolase (EC 3.5.5.1), encoded by lrs:PX52LOC_04805 or cdf:CD630_28420.
- L-3-Cyanoalanine + L-Glutamate <=> gamma-Glutamyl-beta-cyanoalanine + H2O in the cytosol. (5-Glutamyl)-peptide:amino-acid 5-glutamyltransferase (EC 2.3.2.2), encoded by cdf:CD630_15340.

Genes: lxy:O159_27230, noa:BKM31_32915, now:GBF35_11770, lrs:PX52LOC_04805, cdf:CD630_28420, cdf:CD630_15340

Subsystem: Cyanoamino acid metabolism